# Cardiolipin Biosynthesis CL(15:0/i-18:0/i-18:0/23:0) (SMP0205388)

Organism: Homo sapiens
Category: Metabolic

## Description
Cardiolipin (CL) is an important component of the inner mitochondrial membrane where it constitutes about 20% of the total lipid composition. It is essential for the optimal function of numerous enzymes that are involved in mitochondrial energy metabolism (Wikipedia). Cardiolipin biosynthesis occurs mainly in the mitochondria, but there also exists an alternative synthesis route for CDP-diacylglycerol that takes place in the endoplasmic reticulum. This second route may supplement this pathway. All membrane-localized enzymes are coloured dark green in the image. First, dihydroxyacetone phosphate (or glycerone phosphate) from glycolysis is used by the cytosolic enzyme glycerol-3-phosphate dehydrogenase [NAD(+)] to synthesize sn-glycerol 3-phosphate. Second, the mitochondrial outer membrane enzyme glycerol-3-phosphate acyltransferase esterifies an acyl-group to the sn-1 position of sn-glycerol 3-phosphate to form 1-acyl-sn-glycerol 3-phosphate (lysophosphatidic acid or LPA). Third, the enzyme 1-acyl-sn-glycerol-3-phosphate acyltransferase converts LPA into phosphatidic acid (PA or 1,2-diacyl-sn-glycerol 3-phosphate) by esterifying an acyl-group to the sn-2 position of the glycerol backbone. PA is then transferred to the inner mitochondrial membrane to continue cardiolipin synthesis. Fourth, magnesium-dependent phosphatidate cytidylyltransferase catalyzes the conversion of PA into CDP-diacylglycerol. Fifth, CDP-diacylglycerol--glycerol-3-phosphate 3-phosphatidyltransferase synthesizes phosphatidylglycerophosphate (PGP). Sixth, phosphatidylglycerophosphatase and protein-tyrosine phosphatase dephosphorylates PGP to form phosphatidylglycerol (PG). Last, cardiolipin synthase catalyzes the synthesis of cardiolipin by transferring a phosphatidyl group from a second CDP-diacylglycerol to PG. It requires a divalent metal cation cofactor.

## References
PMID 16678169, PMID 21173190, PMID 22409430, PMID 18238778, PMID 24549054, PMID 7772607, PMID 14702039, PMID 17974005